Pathway: Metabolic pathways - Curtobacterium sp. MR_MD2014 (part 6 of 6)
KEGG pathway cum01100
Organism: Curtobacterium sp. MR_MD2014 (Prokaryotes > Bacteria > Actinomycetota > Curtobacterium)
Derived from the reference map by orthology, which does not show that the pathway is active here.

Further reactions:
- Naringenin <=> Naringenin 7-O-beta-D-glucoside. Naringenin 7-O-beta-D-glucoside + H2O <=> Naringenin + beta-D-Glucose (R13081, EC 3.2.1.21). Catalysed by beta-glucosidase: NI26_13580; beta-glucosidase: NI26_02185.
- (S)-4-Hydroxymandelonitrile <=> Dhurrin. Dhurrin + H2O <=> (S)-4-Hydroxymandelonitrile + beta-D-Glucose (R10035, EC 3.2.1.21). Catalysed by beta-glucosidase: NI26_13580; beta-glucosidase: NI26_02185.
- Reduced FMN <=> FMN. Reduced FMN + NADP+ <=> FMN + NADPH + H+ (R05706, EC 1.5.1.38). Catalysed by FMN reductase: NI26_05265, NI26_11385.
- Formaldehyde <=> Formate. Formaldehyde + NAD+ + H2O <=> Formate + NADH + H+ (R00604, EC 1.2.1.46). Catalysed by glutathione-independent formaldehyde dehydrogenase: NI26_12805.
- Propanoate <=> Propanoyl-CoA. ATP + Propanoate + CoA <=> AMP + Diphosphate + Propanoyl-CoA (R00925, EC 6.2.1.1). Catalysed by acetyl-CoA synthetase: NI26_10735.
- Propanoate <=> Propanoyl phosphate. ATP + Propanoate <=> ADP + Propanoyl phosphate (R01353, EC 2.7.2.1). Catalysed by acetate kinase: NI26_10840.
- D-Galactosamine 6-phosphate <=> D-Tagatose 6-phosphate. D-Galactosamine 6-phosphate + H2O <=> D-Tagatose 6-phosphate + Ammonia (R08365, EC 3.5.99.-). Catalysed by D-galactosamine 6-phosphate deaminase/isomerase: NI26_01015.
- D-Tagatose 6-phosphate <=> D-Tagatose 1,6-bisphosphate. D-Tagatose 6-phosphate + ATP <=> D-Tagatose 1,6-bisphosphate + ADP (R03236, EC 2.7.1.11). Catalysed by ATP-dependent phosphofructokinase / diphosphate-dependent phosphofructokinase: NI26_00535.
- myo-Inositol 4-phosphate <=> myo-Inositol. myo-Inositol 4-phosphate + H2O <=> myo-Inositol + Orthophosphate (R01186, EC 3.1.3.25). Catalysed by myo-inositol-1(or 4)-monophosphatase: NI26_07605, NI26_11060.
- Glycerone <=> Glycerone phosphate. Phosphoenolpyruvate + Glycerone <=> Pyruvate + Glycerone phosphate (R01012, EC 2.7.1.121). Catalysed by phosphoenolpyruvate---glycerone phosphotransferase subunit DhaK: NI26_08155; phosphoenolpyruvate---glycerone phosphotransferase subunit DhaL: NI26_08160; phosphoenolpyruvate---glycerone phosphotransferase subunit DhaM: NI26_08165.
- Glycerone <=> Glycerol. Glycerol + NAD+ <=> Glycerone + NADH + H+ (R01034, EC 1.1.1.6). Catalysed by glycerol dehydrogenase: NI26_14120.
- Putrescine <=> N-Acetylputrescine. Acetyl-CoA + Putrescine <=> CoA + N-Acetylputrescine (R01154, EC 2.3.1.57). Catalysed by diamine N-acetyltransferase: NI26_14550.
- 3,4-Dihydroxymandelaldehyde <=> 3,4-Dihydroxyphenylethyleneglycol. 3,4-Dihydroxyphenylethyleneglycol + NAD+ <=> 3,4-Dihydroxymandelaldehyde + NADH + H+ (R04880, EC 1.1.1.1). Catalysed by alcohol dehydrogenase, propanol-preferring: NI26_01375.
- L-Glutamate 5-semialdehyde <=> L-Glutamate. L-Glutamate 5-semialdehyde + NAD+ + H2O <=> L-Glutamate + NADH + H+ (R00245, EC 1.2.1.88). Catalysed by RHH-type transcriptional regulator, proline utilization regulon repressor / proline dehydrogenase / delta 1-pyrroline-5-carboxylate dehydrogenase: NI26_00590, NI26_06070.
- D-Galactose <=> D-Tagatose (R13545, EC 5.3.1.4). Catalysed by L-arabinose isomerase: NI26_12015.
- Arabinan <=> L-Arabinose. Arabinan + H2O <=> Arabinan + L-Arabinose (R01762, EC 3.2.1.55). Catalysed by alpha-L-arabinofuranosidase: NI26_12120.
- Raffinose <=> Sucrose. Raffinose + H2O <=> D-Galactose + Sucrose (R01103, EC 3.2.1.22). Catalysed by alpha-galactosidase: NI26_01030, NI26_07535; alpha-galactosidase: NI26_01005, NI26_11735.
- Melibiose <=> D-Glucose. Melibiose + H2O <=> D-Galactose + D-Glucose (R01101, EC 3.2.1.22). Catalysed by alpha-galactosidase: NI26_01030, NI26_07535; alpha-galactosidase: NI26_01005, NI26_11735.
- D-Gal alpha 1->6D-Gal alpha 1->6D-Glucose <=> D-Galactose. D-Gal alpha 1->6D-Gal alpha 1->6D-Glucose + H2O <=> D-Galactose + Melibiose (R05549, EC 3.2.1.22). Catalysed by alpha-galactosidase: NI26_01030, NI26_07535; alpha-galactosidase: NI26_01005, NI26_11735.
- Raffinose <=> Stachyose. Stachyose + H2O <=> Raffinose + D-Galactose (R03634, EC 3.2.1.22). Catalysed by alpha-galactosidase: NI26_01030, NI26_07535; alpha-galactosidase: NI26_01005, NI26_11735.
- sn-Glycerol 3-phosphate <=> Glycerol. sn-Glycerol 3-phosphate + H2O <=> Glycerol + Orthophosphate (R00841, EC 3.1.3.21). Catalysed by glycerol-1-phosphatase: NI26_13675.
- sn-Glycerol 3-phosphate <=> Glycerone phosphate. sn-Glycerol 3-phosphate + NAD+ <=> Glycerone phosphate + NADH + H+ (R00842, EC 1.1.1.94). Catalysed by glycerol-3-phosphate dehydrogenase (NAD(P)+): NI26_09825.
- sn-Glycerol 3-phosphate <=> Glycerone phosphate. sn-Glycerol 3-phosphate + NADP+ <=> Glycerone phosphate + NADPH + H+ (R00844, EC 1.1.1.94). Catalysed by glycerol-3-phosphate dehydrogenase (NAD(P)+): NI26_09825.
- sn-Glycerol 3-phosphate <=> Glycerol. ATP + Glycerol <=> ADP + sn-Glycerol 3-phosphate (R00847, EC 2.7.1.30). Catalysed by glycerol kinase: glpK (NI26_08145).
- sn-Glycerol 3-phosphate <=> Glycerone phosphate. sn-Glycerol 3-phosphate + FAD <=> Glycerone phosphate + FADH2 (R00848, EC 1.1.5.3). Catalysed by glycerol-3-phosphate dehydrogenase: NI26_11765, NI26_14715.
- 1,2-Diacyl-sn-glycerol <=> Phosphatidate. ATP + 1,2-Diacyl-sn-glycerol <=> ADP + Phosphatidate (R02240, EC 2.7.1.107). Catalysed by diacylglycerol kinase (ATP): NI26_13405.
- 1,2-Diacyl-sn-glycerol <=> 1,2-Diacyl-3-alpha-D-glucosyl-sn-glycerol. UDP-glucose + 1,2-Diacyl-sn-glycerol <=> UDP + 1,2-Diacyl-3-alpha-D-glucosyl-sn-glycerol (R10850, EC 2.4.1.337). Catalysed by 1,2-diacylglycerol 3-alpha-glucosyltransferase: NI26_13140.
- N-Acetyl-D-glucosamine 6-phosphate <=> D-Glucosamine 6-phosphate. N-Acetyl-D-glucosamine 6-phosphate + H2O <=> D-Glucosamine 6-phosphate + Acetate (R02059, EC 3.5.1.25). Catalysed by N-acetylglucosamine-6-phosphate deacetylase: NI26_01080, NI26_14415.
- Lactosylceramide <=> Globotriaosylceramide. H2O + Globotriaosylceramide <=> D-Galactose + Lactosylceramide (R05961, EC 3.2.1.22). Catalysed by alpha-galactosidase: NI26_01030, NI26_07535; alpha-galactosidase: NI26_01005, NI26_11735.
- Globotriaosylceramide <=> Globoside. H2O + Globoside <=> N-Acetyl-D-galactosamine + Globotriaosylceramide (R05963, EC 3.2.1.52). Catalysed by hexosaminidase: NI26_00230.
- GM3 <=> GM2. GM2 + H2O <=> GM3 + N-Acetyl-D-galactosamine (R06004, EC 3.2.1.52). Catalysed by hexosaminidase: NI26_00230.
- CDP-diacylglycerol <=> Phosphatidylglycerophosphate. CDP-diacylglycerol + sn-Glycerol 3-phosphate <=> CMP + Phosphatidylglycerophosphate (R01801, EC 2.7.8.5). Catalysed by CDP-diacylglycerol---glycerol-3-phosphate 3-phosphatidyltransferase: NI26_05360.
- CDP-diacylglycerol + Phosphatidylglycerol <=> Cardiolipin. Phosphatidylglycerol + CDP-diacylglycerol <=> Cardiolipin + CMP (R02030, EC 2.7.8.41). Catalysed by cardiolipin synthase (CMP-forming): NI26_13875.
- Cardiolipin <=> Phosphatidylglycerol. 2 Phosphatidylglycerol <=> Cardiolipin + Glycerol (R07390, EC 2.7.8.-). Catalysed by cardiolipin synthase A/B: NI26_11075.
- D-Glucose 6-phosphate <=> D-Glucose. ATP + D-Glucose <=> ADP + D-Glucose 6-phosphate (R00299, EC 2.7.1.2). Catalysed by glucokinase: NI26_08085; glucokinase: NI26_00240, NI26_06290.
- D-Glucose 6-phosphate <=> D-Fructose 6-phosphate (R00771, EC 5.3.1.9). Catalysed by glucose-6-phosphate isomerase: NI26_12950.
- Lactosylceramide sulfate <=> Gangliotriaosylceramide-II3 sulfate. Gangliotriaosylceramide-II3 sulfate + H2O <=> Lactosylceramide sulfate + N-Acetyl-D-galactosamine (R12963, EC 3.2.1.52). Catalysed by hexosaminidase: NI26_00230.
- Glutathione <=> Cys-Gly. Glutathione + H2O <=> Cys-Gly + L-Glutamate (R00494, EC 3.4.19.13). Catalysed by gamma-glutamyltranspeptidase / glutathione hydrolase: NI26_01390.
- Cys-Gly <=> Glycine + L-Cysteine. Cys-Gly + H2O <=> L-Cysteine + Glycine (R00899, EC 3.4.11.1, 3.4.11.2). Catalysed by leucyl aminopeptidase: NI26_07195; aminopeptidase N: NI26_04780.
- Glutathione <=> (5-L-Glutamyl)-L-amino acid. Glutathione + L-Amino acid <=> Cys-Gly + (5-L-Glutamyl)-L-amino acid (R01262, EC 2.3.2.2). Catalysed by gamma-glutamyltranspeptidase / glutathione hydrolase: NI26_01390.
- R-S-Glutathione <=> R-S-Cysteinylglycine. R-S-Glutathione + H2O <=> R-S-Cysteinylglycine + L-Glutamate (R03916, EC 2.3.2.2). Catalysed by gamma-glutamyltranspeptidase / glutathione hydrolase: NI26_01390.
- R-S-Cysteinylglycine <=> S-Substituted L-cysteine. R-S-Cysteinylglycine + H2O <=> S-Substituted L-cysteine + Glycine (R04951, EC 3.4.11.1, 3.4.11.2). Catalysed by leucyl aminopeptidase: NI26_07195; aminopeptidase N: NI26_04780.
- Glutathione disulfide <=> Glutathione. Hydrogen peroxide + 2 Glutathione <=> Glutathione disulfide + 2 H2O (R00274, EC 1.11.1.9). Catalysed by glutathione peroxidase: NI26_14830.
- 4-Hydroxy-2-oxoglutarate <=> Glyoxylate. 4-Hydroxy-2-oxoglutarate <=> Pyruvate + Glyoxylate (R00470, EC 4.1.3.42). Catalysed by 2-dehydro-3-deoxyphosphogluconate aldolase / (4S)-4-hydroxy-2-oxoglutarate aldolase: NI26_11485.
- ITP <=> IMP. ITP + H2O <=> IMP + Diphosphate (R00720, EC 3.6.1.66). Catalysed by XTP/dITP diphosphohydrolase: NI26_04430.
- ITP <=> IDP. ATP + IDP <=> ADP + ITP (R00722, EC 2.7.4.6). Catalysed by nucleoside-diphosphate kinase: NI26_05010.
- Ethanol <=> Acetaldehyde. Ethanol + NADP+ <=> Acetaldehyde + NADPH + H+ (R00746, EC 1.1.1.2). Catalysed by alcohol dehydrogenase (NADP+): NI26_01940.
- Ethanol <=> Acetaldehyde. Ethanol + NAD+ <=> Acetaldehyde + NADH + H+ (R00754, EC 1.1.1.1). Catalysed by alcohol dehydrogenase, propanol-preferring: NI26_01375.
- Mannitol <=> D-Fructose. Mannitol + NAD+ <=> D-Fructose + NADH + H+ (R00868, EC 1.1.1.67). Catalysed by mannitol 2-dehydrogenase: NI26_12185.
- D-Sorbitol <=> D-Fructose. D-Sorbitol + NAD+ <=> D-Fructose + NADH + H+ (R00875, EC 1.1.1.14). Catalysed by L-iditol 2-dehydrogenase: NI26_03600.
- Dolichyl phosphate D-mannose <=> GDP-mannose + Dolichyl phosphate. GDP-mannose + Dolichyl phosphate <=> GDP + Dolichyl phosphate D-mannose (R01009, EC 2.4.1.83). Catalysed by dolichol-phosphate mannosyltransferase: NI26_04615, NI26_10270.
- D-Ribose <=> D-Ribose 5-phosphate. ATP + D-Ribose <=> ADP + D-Ribose 5-phosphate (R01051, EC 2.7.1.15). Catalysed by ribokinase: NI26_01540.
- O-Acetyl-L-homoserine <=> L-Homocysteine. O-Acetyl-L-homoserine + Hydrogen sulfide <=> L-Homocysteine + Acetate (R01287, EC 2.5.1.49). Catalysed by O-acetylhomoserine (thiol)-lyase: NI26_09345, NI26_12600.
- D-Xylose <=> D-Xylulose (R01432, EC 5.3.1.5). Catalysed by xylose isomerase: NI26_03570.
- D-Xylose <=> Xylitol. Xylitol + Oxygen <=> D-Xylose + Hydrogen peroxide (R07152, EC 1.1.3.41). Catalysed by alditol oxidase: NI26_11435, NI26_12010.
- Deoxycytidine <=> dCMP. dCMP + H2O <=> Deoxycytidine + Orthophosphate (R01664, EC 3.1.3.5). Catalysed by 5'-nucleotidase: NI26_02490.
- Pyridoxal <=> Pyridoxine. Pyridoxine + NADP+ <=> Pyridoxal + NADPH + H+ (R01708, EC 1.1.1.65). Catalysed by pyridoxine 4-dehydrogenase: NI26_05540, NI26_15740.
- O-Acetyl-L-homoserine <=> L-Homoserine. Acetyl-CoA + L-Homoserine <=> CoA + O-Acetyl-L-homoserine (R01776, EC 2.3.1.31). Catalysed by homoserine O-acetyltransferase/O-succinyltransferase: NI26_09350.
- O-Acetyl-L-homoserine <=> L-Homocysteine. O-Acetyl-L-homoserine + Thiosulfate + Thioredoxin + H+ <=> L-Homocysteine + Sulfite + Thioredoxin disulfide + Acetate (R02026). Catalysed by cystathionine gamma-synthase: NI26_10890; O-acetylhomoserine (thiol)-lyase: NI26_09345, NI26_12600.
- Mannitol <=> D-Mannitol 1-phosphate. D-Mannitol 1-phosphate + H2O <=> Mannitol + Orthophosphate (R02167, EC 3.1.3.22). Catalysed by mannitol-1-/sugar-/sorbitol-6-phosphatase: NI26_15340.
- D-Mannitol 1-phosphate <=> D-Fructose 6-phosphate. D-Mannitol 1-phosphate + NAD+ <=> D-Fructose 6-phosphate + NADH + H+ (R00758, EC 1.1.1.17). Catalysed by mannitol-1-phosphate 5-dehydrogenase: NI26_10025, NI26_10600.
- (S)-Lactaldehyde <=> Methylglyoxal. (S)-Lactaldehyde + NAD+ <=> Methylglyoxal + NADH + H+ (R10715, EC 1.1.1.6). Catalysed by glycerol dehydrogenase: NI26_14120.
- Nicotinamide-beta-riboside <=> Nicotinamide. Nicotinamide-beta-riboside + Orthophosphate <=> Nicotinamide + alpha-D-Ribose 1-phosphate (R02294, EC 2.4.2.1). Catalysed by purine-nucleoside phosphorylase: NI26_10475.
- Nicotinamide-beta-riboside <=> Nicotinamide D-ribonucleotide. Nicotinamide D-ribonucleotide + H2O <=> Nicotinamide-beta-riboside + Orthophosphate (R02323, EC 3.1.3.5). Catalysed by 5'-nucleotidase: NI26_02490.
- Nicotinamide D-ribonucleotide <=> NAD+. NAD+ + H2O <=> AMP + Nicotinamide D-ribonucleotide (R00103, EC 3.6.1.22). Catalysed by NAD+ diphosphatase: NI26_04305.
- Nicotinamide D-ribonucleotide <=> NAD+. ATP + Nicotinamide D-ribonucleotide <=> Diphosphate + NAD+ (R00137, EC 2.7.7.18). Catalysed by nicotinate-nucleotide adenylyltransferase: NI26_05070.
- Nicotinamide D-ribonucleotide <=> Nicotinamide. Nicotinamide D-ribonucleotide + Diphosphate <=> Nicotinamide + 5-Phospho-alpha-D-ribose 1-diphosphate (R01271, EC 2.4.2.12). Catalysed by nicotinamide phosphoribosyltransferase: NI26_14635.
- Nicotinamide D-ribonucleotide <=> Nicotinate D-ribonucleotide. Nicotinamide D-ribonucleotide + H2O <=> Nicotinate D-ribonucleotide + Ammonia (R02322, EC 3.5.1.42). Catalysed by nicotinamide-nucleotide amidase: NI26_05365.
- Deoxycytidine <=> Deoxyuridine. Deoxycytidine + H2O <=> Deoxyuridine + Ammonia (R02485, EC 3.5.4.5). Catalysed by cytidine deaminase: NI26_10500.
- Deoxyuridine <=> dUMP. ATP + Deoxyuridine <=> ADP + dUMP (R02099, EC 2.7.1.21). Catalysed by thymidine kinase: NI26_10775.
- Deoxyuridine <=> dUMP. dUMP + H2O <=> Deoxyuridine + Orthophosphate (R02102, EC 3.1.3.5). Catalysed by 5'-nucleotidase: NI26_02490.
- Deoxyuridine <=> Uracil. Deoxyuridine + Orthophosphate <=> Uracil + 2-Deoxy-D-ribose 1-phosphate (R02484, EC 2.4.2.4, 2.4.2.1). Catalysed by thymidine phosphorylase: NI26_10495; purine-nucleoside phosphorylase: NI26_10475.
- Mannitol <=> D-Mannitol 1-phosphate. Protein N(pi)-phospho-L-histidine + Mannitol <=> Protein histidine + D-Mannitol 1-phosphate (R02704, EC 2.7.1.197). Catalysed by mannitol PTS system EIIA component: NI26_10605; mannitol PTS system EIICBA or EIICB component: NI26_10610.
- beta-D-Fructose 6-phosphate <=> alpha-D-Glucose 6-phosphate. alpha-D-Glucose 6-phosphate <=> beta-D-Fructose 6-phosphate (R02740, EC 5.3.1.9). Catalysed by glucose-6-phosphate isomerase: NI26_12950.
- 2-Deoxy-D-ribose 5-phosphate <=> D-Glyceraldehyde 3-phosphate. 2-Deoxy-D-ribose 5-phosphate <=> D-Glyceraldehyde 3-phosphate + Acetaldehyde (R01066, EC 4.1.2.4). Catalysed by deoxyribose-phosphate aldolase: NI26_08090.
- 2-Deoxy-D-ribose 5-phosphate <=> Deoxyribose. 2-Deoxy-D-ribose 5-phosphate + ADP <=> Deoxyribose + ATP (R02750, EC 2.7.1.15). Catalysed by ribokinase: NI26_01540.
- 3-Oxoacyl-[acyl-carrier protein] <=> (3R)-3-Hydroxyacyl-[acyl-carrier protein]. (3R)-3-Hydroxyacyl-[acyl-carrier protein] + NADP+ <=> 3-Oxoacyl-[acyl-carrier protein] + NADPH + H+ (R02767, EC 1.1.1.100). Catalysed by 3-oxoacyl-[acyl-carrier protein] reductase: NI26_02775, NI26_05820, NI26_13520.
- UDP-N-acetylmuramoyl-L-alanine <=> UDP-N-acetylmuramoyl-L-alanyl-D-glutamate. ATP + UDP-N-acetylmuramoyl-L-alanine + D-Glutamate <=> ADP + Orthophosphate + UDP-N-acetylmuramoyl-L-alanyl-D-glutamate (R02783, EC 6.3.2.9). Catalysed by UDP-N-acetylmuramoylalanine--D-glutamate ligase: murD (NI26_06370).
- UDP-N-acetylmuramoyl-L-alanyl-gamma-D-glutamyl-L-lysine <=> UDPMurNAc(oyl-L-Ala-D-gamma-Glu-L-Lys-D-Ala-D-Ala). ATP + UDP-N-acetylmuramoyl-L-alanyl-gamma-D-glutamyl-L-lysine + D-Alanyl-D-alanine <=> ADP + Orthophosphate + UDPMurNAc(oyl-L-Ala-D-gamma-Glu-L-Lys-D-Ala-D-Ala) (R04573, EC 6.3.2.10). Catalysed by UDP-N-acetylmuramoyl-tripeptide--D-alanyl-D-alanine ligase: NI26_06360.
- UDPMurNAc(oyl-L-Ala-D-gamma-Glu-L-Lys-D-Ala-D-Ala) <=> MurAc(oyl-L-Ala-D-gamma-Glu-L-Lys-D-Ala-D-Ala)-diphospho-undecaprenol. UDPMurNAc(oyl-L-Ala-D-gamma-Glu-L-Lys-D-Ala-D-Ala) + di-trans,poly-cis-Undecaprenyl phosphate <=> UMP + MurAc(oyl-L-Ala-D-gamma-Glu-L-Lys-D-Ala-D-Ala)-diphospho-undecaprenol (R05629, EC 2.7.8.13). Catalysed by phospho-N-acetylmuramoyl-pentapeptide-transferase: NI26_06365.
- MurAc(oyl-L-Ala-D-gamma-Glu-L-Lys-D-Ala-D-Ala)-diphospho-undecaprenol <=> Undecaprenyl-diphospho-N-acetylmuramoyl-(N-acetylglucosamine)-L-alanyl-gamma-D-glutamyl-L-lysyl-D-alanyl-D-alanine. MurAc(oyl-L-Ala-D-gamma-Glu-L-Lys-D-Ala-D-Ala)-diphospho-undecaprenol + UDP-N-acetyl-alpha-D-glucosamine <=> Undecaprenyl-diphospho-N-acetylmuramoyl-(N-acetylglucosamine)-L-alanyl-gamma-D-glutamyl-L-lysyl-D-alanyl-D-alanine + UDP (R05662, EC 2.4.1.227). Catalysed by UDP-N-acetylglucosamine--N-acetylmuramyl-(pentapeptide) pyrophosphoryl-undecaprenol N-acetylglucosamine transferase: NI26_06380.
- Undecaprenyl-diphospho-N-acetylmuramoyl-(N-acetylglucosamine)-L-alanyl-gamma-D-glutamyl-L-lysyl-D-alanyl-D-alanine <=> Undecaprenyl-diphospho-N-acetylmuramoyl-(N-acetylglucosamine)-L-alanyl-D-isoglutaminyl-L-lysyl-D-alanyl-D-alanine. ATP + Undecaprenyl-diphospho-N-acetylmuramoyl-(N-acetylglucosamine)-L-alanyl-gamma-D-glutamyl-L-lysyl-D-alanyl-D-alanine + Ammonia <=> ADP + Orthophosphate + Undecaprenyl-diphospho-N-acetylmuramoyl-(N-acetylglucosamine)-L-alanyl-D-isoglutaminyl-L-lysyl-D-alanyl-D-alanine (R05030, EC 6.3.5.13). Catalysed by lipid II isoglutaminyl synthase (glutamine-hydrolysing): NI26_07215.
- XTP <=> Xanthosine 5'-phosphate. XTP + H2O <=> Xanthosine 5'-phosphate + Diphosphate (R02720, EC 3.6.1.66). Catalysed by XTP/dITP diphosphohydrolase: NI26_04430.
- Pantetheine <=> Pantetheine 4'-phosphate. ATP + Pantetheine <=> ADP + Pantetheine 4'-phosphate (R02971, EC 2.7.1.33). Catalysed by type I pantothenate kinase: NI26_14835.
- UDP-N-acetylmuramoyl-L-alanine <=> UDP-N-acetylmuramate. ATP + UDP-N-acetylmuramate + L-Alanine <=> ADP + Orthophosphate + UDP-N-acetylmuramoyl-L-alanine (R03193, EC 6.3.2.8). Catalysed by UDP-N-acetylmuramate--alanine ligase: NI26_06385.
- O-Acetyl-L-homoserine <=> L-Cystathionine. O-Acetyl-L-homoserine + L-Cysteine <=> L-Cystathionine + Acetate (R03217, EC 2.5.1.48). Catalysed by cystathionine gamma-synthase: NI26_10890.
- Carbamate <=> Carbamoyl phosphate. ATP + Carbamate <=> ADP + Carbamoyl phosphate (R01395, EC 6.3.5.5). Catalysed by carbamoyl-phosphate synthase large subunit: carB.
- D-Allose 6-phosphate <=> D-Allulose 6-phosphate (R09030, EC 5.3.1.6). Catalysed by ribose 5-phosphate isomerase B: NI26_00155, NI26_04800, NI26_11820.
- L-Selenocysteine <=> L-Alanine + Hydrogen selenide. L-Selenocysteine + Reduced acceptor <=> Hydrogen selenide + L-Alanine + Acceptor (R03599, EC 4.4.1.16). Catalysed by cysteine desulfurase / selenocysteine lyase: NI26_11720.
- Phylloquinone <=> Phylloquinol. Phylloquinone + NADH + H+ <=> Phylloquinol + NAD+ (R03816, EC 1.6.5.2). Catalysed by NAD(P)H dehydrogenase (quinone): NI26_09270; NAD(P)H dehydrogenase (quinone): NI26_00345, NI26_11935.
- Glutaminyl-tRNA <=> L-Glutamyl-tRNA(Gln). Glutaminyl-tRNA + L-Glutamate + Orthophosphate + ADP <=> L-Glutamyl-tRNA(Gln) + L-Glutamine + ATP + H2O (R03905, EC 6.3.5.7). Catalysed by aspartyl-tRNA(Asn)/glutamyl-tRNA(Gln) amidotransferase subunit A: NI26_04480; aspartyl-tRNA(Asn)/glutamyl-tRNA(Gln) amidotransferase subunit B: NI26_04485; aspartyl-tRNA(Asn)/glutamyl-tRNA(Gln) amidotransferase subunit C: NI26_04475.
- Globoside <=> alpha-D-Galactosyl-(1->4)-beta-D-galactosyl-(1->4)-beta-D-glucosyl-(1<->1)-ceramide. alpha-D-Galactosyl-(1->4)-beta-D-galactosyl-(1->4)-beta-D-glucosyl-(1<->1)-ceramide + N-Acetyl-D-galactosamine <=> Globoside + H2O (R04184, EC 3.2.1.52). Catalysed by hexosaminidase: NI26_00230.
- alpha-D-Galactosyl-(1->4)-beta-D-galactosyl-(1->4)-beta-D-glucosyl-(1<->1)-ceramide <=> Lactosylceramide. alpha-D-Galactosyl-(1->4)-beta-D-galactosyl-(1->4)-beta-D-glucosyl-(1<->1)-ceramide + H2O <=> D-Galactose + Lactosylceramide (R03618, EC 3.2.1.22). Catalysed by alpha-galactosidase: NI26_01030, NI26_07535; alpha-galactosidase: NI26_01005, NI26_11735.
- 2-Methylbut-2-enoyl-CoA <=> (S)-2-Methylbutanoyl-CoA. (S)-2-Methylbutanoyl-CoA + Acceptor <=> 2-Methylbut-2-enoyl-CoA + Reduced acceptor (R03172, EC 1.3.8.7). Catalysed by acyl-CoA dehydrogenase: NI26_06870.
- N-Acetyl-D-galactosaminyl-(N-acetylneuraminyl)-D-galactosyl-D-glucosylceramide <=> GM3. N-Acetyl-D-galactosaminyl-(N-acetylneuraminyl)-D-galactosyl-D-glucosylceramide + H2O <=> GM3 + N-Acetyl-D-galactosamine (R04586, EC 3.2.1.52). Catalysed by hexosaminidase: NI26_00230.
- Phenylpropanoate <=> cis-3-(Carboxy-ethyl)-3,5-cyclo-hexadiene-1,2-diol. Phenylpropanoate + Oxygen + NADH + H+ <=> cis-3-(Carboxy-ethyl)-3,5-cyclo-hexadiene-1,2-diol + NAD+ (R06782, EC 1.14.12.19). Catalysed by 3-phenylpropionate/trans-cinnamate dioxygenase ferredoxin reductase component: NI26_01635; 3-phenylpropionate/trans-cinnamate dioxygenase ferredoxin component: NI26_08460.
- L-Selenocysteine <=> L-Selenocystathionine. O-Phosphorylhomoserine + L-Selenocysteine <=> L-Selenocystathionine + Orthophosphate (R04944, EC 2.5.1.48). Catalysed by cystathionine gamma-synthase: NI26_10890.
- L-Selenocystathionine <=> Selenohomocysteine. L-Selenocystathionine + H2O <=> Selenohomocysteine + Ammonia + Pyruvate (R04941, EC 4.4.1.13). Catalysed by cysteine-S-conjugate beta-lyase: NI26_04040, NI26_14445.
- Selenohomocysteine <=> L-Selenomethionine. Selenohomocysteine + 5-Methyltetrahydropteroyltri-L-glutamate <=> L-Selenomethionine + Tetrahydropteroyltri-L-glutamate (R09365, EC 2.1.1.14). Catalysed by 5-methyltetrahydropteroyltriglutamate--homocysteine methyltransferase: NI26_12380, NI26_13310.
- L-Selenomethionine <=> Selenomethionyl-tRNA(Met). ATP + L-Selenomethionine + tRNA(Met) <=> AMP + Diphosphate + Selenomethionyl-tRNA(Met) (R04773, EC 6.1.1.10). Catalysed by methionyl-tRNA synthetase: NI26_12645.
- L-Selenocysteine <=> L-Selenocystathionine. O-Succinyl-L-homoserine + L-Selenocysteine <=> L-Selenocystathionine + Succinate (R04946, EC 2.5.1.48). Catalysed by cystathionine gamma-synthase: NI26_10890.
- GA2 <=> Lactosylceramide. GA2 + H2O <=> Lactosylceramide + N-Acetyl-D-galactosamine (R03492, EC 3.2.1.52). Catalysed by hexosaminidase: NI26_00230.
- trans-3-Chloroallyl aldehyde <=> trans-3-Chloro-2-propene-1-ol. trans-3-Chloro-2-propene-1-ol + NAD+ <=> trans-3-Chloroallyl aldehyde + NADH + H+ (R05233, EC 1.1.1.1). Catalysed by alcohol dehydrogenase, propanol-preferring: NI26_01375.
- cis-3-Chloroallyl aldehyde <=> cis-3-Chloro-2-propene-1-ol. cis-3-Chloro-2-propene-1-ol + NAD+ <=> cis-3-Chloroallyl aldehyde + NADH + H+ (R05234, EC 1.1.1.1). Catalysed by alcohol dehydrogenase, propanol-preferring: NI26_01375.
- 4-Chlorocatechol <=> 5-Chloro-2-hydroxymuconic semialdehyde. 4-Chlorocatechol + Oxygen <=> 5-Chloro-2-hydroxymuconic semialdehyde (R05406, EC 1.13.11.2). Catalysed by catechol 2,3-dioxygenase: NI26_02770.
- L-Allothreonine <=> Glycine. L-Allothreonine <=> Glycine + Acetaldehyde (R06171, EC 4.1.2.48). Catalysed by threonine aldolase: NI26_11855.
- (R)-Lipoate <=> Lipoyl-AMP. ATP + (R)-Lipoate <=> Diphosphate + Lipoyl-AMP (R07770, EC 6.3.1.20). Catalysed by lipoate---protein ligase: NI26_03065.
- 1D-chiro-Inositol <=> 1-Keto-D-chiro-inositol. 1D-chiro-Inositol + NAD+ <=> 1-Keto-D-chiro-inositol + NADH + H+ (R09951, EC 1.1.1.369). Catalysed by myo-inositol 2-dehydrogenase / D-chiro-inositol 1-dehydrogenase: NI26_03980.
- Linamarin <=> Acetone cyanohydrin. Linamarin + H2O <=> Acetone cyanohydrin + beta-D-Glucose (R10040, EC 3.2.1.21). Catalysed by beta-glucosidase: NI26_13580; beta-glucosidase: NI26_02185.
- Propane-1,2-diol <=> Hydroxyacetone. Propane-1,2-diol + NAD+ <=> Hydroxyacetone + NADH + H+ (R10717, EC 1.1.1.6). Catalysed by glycerol dehydrogenase: NI26_14120.
- (S)-2-Aminobutanoate <=> 2-Oxobutanoate. (S)-2-Aminobutanoate + 2-Oxoglutarate <=> 2-Oxobutanoate + L-Glutamate (R10991, EC 2.6.1.42). Catalysed by branched-chain amino acid aminotransferase: NI26_10000.
- (R)-Lipoate <=> Enzyme N6-(lipoyl)lysine. ATP + (R)-Lipoate + [Lipoyl-carrier protein]-L-lysine <=> Protein N6-(lipoyl)lysine + AMP + Diphosphate (R11143, EC 6.3.1.20). Catalysed by lipoate---protein ligase: NI26_03065.
- (R)-Lipoate <=> Lipoylprotein. ATP + (R)-Lipoate + Glycine cleavage system H <=> Lipoylprotein + AMP + Diphosphate (R12433, EC 6.3.1.20). Catalysed by lipoate---protein ligase: NI26_03065.
- Dihydrolipoate <=> Dihydrolipoyl-AMP. ATP + Dihydrolipoate <=> Dihydrolipoyl-AMP + Diphosphate (R12434). Catalysed by lipoate---protein ligase: NI26_03065.
- Daidzin <=> Daidzein. Daidzin + H2O <=> Daidzein + beta-D-Glucose (R13051, EC 3.2.1.21). Catalysed by beta-glucosidase: NI26_13580; beta-glucosidase: NI26_02185.
- Acyl-[acyl-carrier protein] + Malonyl-[acyl-carrier protein] <=> 3-Oxoacyl-[acyl-carrier protein] + CO2 + Acyl-carrier protein (R02768, EC 2.3.1.179). Catalysed by 3-oxoacyl-[acyl-carrier-protein] synthase II: NI26_06820.

Other genes on the map:
- NI26_09075: ATP synthase F0F1 subunit A [K02108]
- NI26_09065: ATP synthase F0F1 subunit B [K02109]
- NI26_09070: ATP F0F1 synthase subunit C [K02110]
- NI26_09055: ATP synthase F0F1 subunit alpha [K02111; EC 7.1.2.2, 7.2.2.1]
- NI26_09045: ATP F0F1 synthase subunit beta [K02112; EC 7.1.2.2, 7.2.2.1]
- NI26_09060: ATP synthase F0F1 subunit delta [K02113]
- NI26_09040: ATP synthase F0F1 subunit epsilon [K02114]
- NI26_09050: ATP synthase F0F1 subunit gamma [K02115]
- NI26_06480: cytochrome C oxidase subunit I [K02274; EC 7.1.1.9]
- NI26_06475: cytochrome C oxidase subunit II [K02275; EC 7.1.1.9]
- NI26_08135: cytochrome B561 [K02276; EC 7.1.1.9]
- NI26_14450: glucosamine-6-phosphate deaminase [K02564; EC 3.5.99.6]
- NI26_06350: hypothetical protein [K03587; EC 3.4.16.4]
- NI26_03800: NADH dehydrogenase [K03885; EC 1.6.5.9]
- NI26_08295: pyridine nucleotide-disulfide oxidoreductase [K03885; EC 1.6.5.9]
- NI26_12775: NADH dehydrogenase [K03885; EC 1.6.5.9]
- NI26_08130: cystathionine beta-lyase [K03889; EC 7.1.1.8]
- NI26_08125: ubiquinol-cytochrome C reductase [K03890; EC 7.1.1.8]
- NI26_08120: ubiquinol-cytochrome c reductase cytochrome b subunit [K03891; EC 7.1.1.8]
- NI26_00090: cell division protein FtsI [K05364]
- NI26_06485: cytochrome c oxidase subunit IV [K27109; EC 7.1.1.9]

Modules complete in this genome:
- Valine/isoleucine biosynthesis, pyruvate => valine / 2-oxobutanoate => isoleucine (M00019)
- Serine biosynthesis, glycerate-3P => serine (M00020)
- Cysteine biosynthesis, serine => cysteine (M00021)
- C10-C20 isoprenoid biosynthesis, bacteria (M00364)
- C10-C20 isoprenoid biosynthesis, archaea (M00365)
- De novo purine biosynthesis, PRPP + glutamine => IMP (M00048)
- Adenine ribonucleotide biosynthesis, IMP => ADP,ATP (M00049)
- Guanine ribonucleotide biosynthesis, IMP => GDP,GTP (M00050)
- Pyrimidine ribonucleotide biosynthesis, UMP => UDP/UTP,CDP/CTP (M00052)
- Deoxyribonucleotide biosynthesis, ADP/GDP/CDP/UDP => dATP/dGTP/dCTP/dUTP (M00053)
- beta-Oxidation, acyl-CoA synthesis (M00086)
- Formaldehyde assimilation, ribulose monophosphate pathway (M00345)
- Succinate dehydrogenase, prokaryotes (M00149)
- Citrate cycle, first carbon oxidation, oxaloacetate => 2-oxoglutarate (M00010)
- Citrate cycle, second carbon oxidation, 2-oxoglutarate => oxaloacetate (M00011)
- Glycolysis, core module involving three-carbon compounds (M00002)
- Pentose phosphate pathway (Pentose phosphate cycle) (M00004)
- PRPP biosynthesis, ribose-5P => PRPP (M00005)
- Pentose phosphate pathway, oxidative phase, glucose-6P => ribulose-5P (M00006)
- Glycolysis (Embden-Meyerhof pathway), glucose => pyruvate (M00001)
- Pentose phosphate pathway, non-oxidative phase, fructose-6P => ribose-5P (M00007)
- Citrate cycle (TCA cycle, Krebs cycle) (M00009)
- Proline biosynthesis, glutamate => proline (M00015)
- Lysine biosynthesis, succinyl-DAP pathway, aspartate => lysine (M00016)
- Methionine biosynthesis, aspartate => homoserine => methionine (M00017)
- Threonine biosynthesis, aspartate => homoserine => threonine (M00018)
- Coenzyme A biosynthesis, pantothenate => CoA (M00120)
- C5 isoprenoid biosynthesis, non-mevalonate pathway (M00096)
- Cytochrome bc1 complex respiratory unit (M00151)
- Cytochrome c oxidase, prokaryotes (M00155)
- UDP-Glc biosynthesis, Glc => UDP-Glc (M00549)
- Glycine cleavage system (M00621)
- Galactose degradation, Leloir pathway, galactose => alpha-D-glucose-1P (M00632)
- UDP-Gal biosynthesis, Gal => UDP-Gal (M00554)
- Isoleucine biosynthesis, threonine => 2-oxobutanoate => isoleucine (M00570)
- F-type ATPase, prokaryotes and chloroplasts (M00157)
- Phosphate acetyltransferase-acetate kinase pathway, acetyl-CoA => acetate (M00579)
- Leucine biosynthesis, 2-oxoisovalerate => 2-oxoisocaproate (M00432)
- Pyruvate oxidation, pyruvate => acetyl-CoA (M00307)
- Arginine biosynthesis, ornithine => arginine (M00844)
- dTDP-L-Rha biosynthesis, Glc-1P => dTDP-L-Rha (M00793)
- Pyrimidine deoxyribonucleotide biosynthesis, UDP => dTTP (M00938)
- Proline degradation, proline => glutamate (M00970)
- UDP-GlcNAc biosynthesis, prokaryotes, Fru-6P => UDP-GlcNAc (M00909)
- Pyridoxal phosphate biosynthesis, R5P + glyceraldehyde-3P + glutamine => pyridoxal-P (M00916)
- UDP-MurNAc biosynthesis, Fru-6P => UDP-MurNAc (M00995)
- GDP-Man biosynthesis, Fru-6P => GDP-Man (M01000)

Related pathways:
- Glycolysis / Gluconeogenesis; Citrate cycle (TCA cycle); Pentose phosphate pathway; Pentose and glucuronate interconversions; Fructose and mannose metabolism; Galactose metabolism; Ascorbate and aldarate metabolism; Fatty acid biosynthesis; Fatty acid elongation; Fatty acid degradation; Ubiquinone and other terpenoid-quinone biosynthesis; Oxidative phosphorylation; Arginine biosynthesis; Purine metabolism; Pyrimidine metabolism; Alanine, aspartate and glutamate metabolism; Glycine, serine and threonine metabolism; Monobactam biosynthesis; Cysteine and methionine metabolism; Valine, leucine and isoleucine degradation; Valine, leucine and isoleucine biosynthesis; Lysine biosynthesis; Lysine degradation; Penicillin and cephalosporin biosynthesis; Arginine and proline metabolism; Carbapenem biosynthesis; Histidine metabolism; Tyrosine metabolism; Phenylalanine metabolism; Benzoate degradation; Tryptophan metabolism; Phenylalanine, tyrosine and tryptophan biosynthesis; Novobiocin biosynthesis; Phenazine biosynthesis; beta-Alanine metabolism; Taurine and hypotaurine metabolism; Selenocompound metabolism; Cyanoamino acid metabolism; D-Amino acid metabolism; Glutathione metabolism; Starch and sucrose metabolism; Other glycan degradation; Other types of O-glycan biosynthesis; Mannose type O-glycan biosynthesis; Amino sugar and nucleotide sugar metabolism; Streptomycin biosynthesis; Polyketide sugar unit biosynthesis; Acarbose and validamycin biosynthesis; Lipopolysaccharide biosynthesis; O-Antigen nucleotide sugar biosynthesis; O-Antigen repeat unit biosynthesis; Exopolysaccharide biosynthesis; Peptidoglycan biosynthesis; Teichoic acid biosynthesis; Glycerolipid metabolism; Inositol phosphate metabolism; Glycerophospholipid metabolism; alpha-Linolenic acid metabolism; Sphingolipid metabolism; Pyruvate metabolism; Xylene degradation; Chloroalkane and chloroalkene degradation; Naphthalene degradation; Aminobenzoate degradation; Glyoxylate and dicarboxylate metabolism; Nitrotoluene degradation; Propanoate metabolism; Styrene degradation; Butanoate metabolism; C5-Branched dibasic acid metabolism; One carbon pool by folate; Methane metabolism; Carbon fixation by Calvin cycle; Other carbon fixation pathways; Thiamine metabolism; Riboflavin metabolism; Vitamin B6 metabolism; Nicotinate and nicotinamide metabolism; Pantothenate and CoA biosynthesis; Biotin metabolism; Lipoic acid metabolism; Folate biosynthesis; Porphyrin metabolism; Terpenoid backbone biosynthesis; Carotenoid biosynthesis; Pinene, camphor and geraniol degradation; Nitrogen metabolism; Sulfur metabolism; Caprolactam degradation; Degradation of flavonoids; Biosynthesis of various plant secondary metabolites; Biosynthesis of unsaturated fatty acids
